Cardiolipin Biosynthesis CL(10:0/a-13:0/a-15:0/i-19:0) (PW181079)

Organism: Homo sapiens
Category: Metabolic

Reactions among these elements
1. Dihydroxyacetone phosphate + NADH => Glycerol 3-phosphate + NAD; catalyst: Glycerol-3-phosphate dehydrogenase [NAD(+)], cytoplasmic (GPD1)
2. Decanoyl-CoA + Glycerol 3-phosphate => Coenzyme A + LysoPA(10:0/0:0); catalyst: Glycerol-3-phosphate acyltransferase (GPAM), glycerol-3-phosphate acyltransferase
3. LysoPA(10:0/0:0) + Anteisotridecanoyl-CoA => Coenzyme A + PA(10:0/a-13:0); catalyst: 1-Acyl-sn-glycerol-3-phosphate acyltransferase epsilon

Proteins
Glycerol-3-phosphate dehydrogenase [NAD(+)], cytoplasmic (GPD1, P21695); 1-Acyl-sn-glycerol-3-phosphate acyltransferase epsilon (AGPAT5, Q9NUQ2); Phosphatidate cytidylyltransferase 2 (CDS2, O95674); CDP-diacylglycerol--glycerol-3-phosphate 3-phosphatidyltransferase, mitochondrial (PGS1, Q32NB8); Phosphatidylglycerophosphatase and protein-tyrosine phosphatase 1 (PTPMT1, Q8WUK0); Cardiolipin synthase (CRLS1, Q9UJA2); Glycerol-3-phosphate acyltransferase

Genes in the diagram
GPAM

Metabolites
Anteisotridecanoyl-CoA; CDP-DG(a-15:0/i-19:0); Coenzyme A; Cytidine monophosphate; Cytidine triphosphate; Decanoyl-CoA; Dihydroxyacetone phosphate; Glycerol 3-phosphate; Hydrogen Ion; LysoPA(10:0/0:0); NAD; NADH; PA(10:0/a-13:0); PG(16:0/16:0); Phosphate; Pyrophosphate; Water

Summary
Cardiolipin (CL) is an important component of the inner mitochondrial membrane where it constitutes about 20% of the total lipid composition. It is essential for the optimal function of numerous enzymes that are involved in mitochondrial energy metabolism (Wikipedia). Cardiolipin biosynthesis occurs mainly in the mitochondria, but there also exists an alternative synthesis route for CDP-diacylglycerol that takes place in the endoplasmic reticulum. This second route may supplement this pathway. All membrane-localized enzymes are coloured dark green in the image. First, dihydroxyacetone phosphate (or glycerone phosphate) from glycolysis is used by the cytosolic enzyme glycerol-3-phosphate dehydrogenase [NAD(+)] to synthesize sn-glycerol 3-phosphate. Second, the mitochondrial outer membrane enzyme glycerol-3-phosphate acyltransferase esterifies an acyl-group to the sn-1 position of sn-glycerol 3-phosphate to form 1-acyl-sn-glycerol 3-phosphate (lysophosphatidic acid or LPA). Third, the enzyme 1-acyl-sn-glycerol-3-phosphate acyltransferase converts LPA into phosphatidic acid (PA or 1,2-diacyl-sn-glycerol 3-phosphate) by esterifying an acyl-group to the sn-2 position of the glycerol backbone. PA is then transferred to the inner mitochondrial membrane to continue cardiolipin synthesis. Fourth, magnesium-dependent phosphatidate cytidylyltransferase catalyzes the conversion of PA into CDP-diacylglycerol. Fifth, CDP-diacylglycerol--glycerol-3-phosphate 3-phosphatidyltransferase synthesizes phosphatidylglycerophosphate (PGP). Sixth, phosphatidylglycerophosphatase and protein-tyrosine phosphatase dephosphorylates PGP to form phosphatidylglycerol (PG). Last, cardiolipin synthase catalyzes the synthesis of cardiolipin by transferring a phosphatidyl group from a second CDP-diacylglycerol to PG. It requires a divalent metal cation cofactor.

References
PMID 16678169, PMID 21173190, PMID 22409430, PMID 18238778, PMID 16460752